One subsystem of 2702.173 (emmamglass/bacterialvaginosis_interactions), a genome-scale metabolic model of Gardnerella vaginalis: 4 reactions and 4 genes.
The model file names no subsystems; reactions are grouped by the subsystem or pathway that their identifiers have in BiGG, VMH, KEGG or MetaCyc, so a group may be only a fragment of its pathway.
Identifiers like pmf:P9303_17651 are KEGG genes, often of other species, which seem to stand in for this genome's matching genes.

- p-hydroxyphenylpyruvate -> 4-Hydroxy-enol-phenylpyruvate in the cytosol. 3-(4-Hydroxyphenyl)pyruvate keto-enol-isomerase (EC 5.3.2.1), encoded by pmf:P9303_17651.
- 3,4-Dihydroxymandelaldehyde + NADH + H+ <-> 3,4-Dihydroxyphenylethyleneglycol + NAD in the cytosol. 3,4-Dihydroxyphenylglycolaldehyde Reductase (EC 1.1.1.1), encoded by gva:HMPREF0424_0254.
- 3-Fumarylpyruvate + H2O -> Pyruvate + H+ + Fumarate in the cytosol. 3-Fumarylpyruvate Fumarylhydrolase (EC 3.7.1.-, 3.7.1.20, 3.7.1.5), encoded by gur:Gura_3666.
- L-Dopa + O2 -> 4-(L-Alanin-3-yl)-2-hydroxy-cis,cis-muconate 6-semialdehyde + H+ in the cytosol. 3,4-Dihydroxy-L-Phenylalanine:Oxygen 4,5-Oxidoreductase (Recyclizing) (EC 1.13.11.-, 1.13.11.29), encoded by mtv:RVBD_0781.

Subsystem: Tyrosine metabolism